AOryzifermentans (Anna-cell/mimeco): glycogen biosynthesis III (from alpha-maltose 1-phosphate)
Organism: an organism or community that the file does not name
5 reactions and 1 gene.

1. alpha-D-Glucose 1-phosphate 1,6-phosphomutase (rxn00704_c0), EC 5.4.2.2, 2.7.5.1
   Glucose-1-phosphate <=> D-glucose-6-phosphate  (cytosol)
   Genes: WP_089178901.1
   KEGG R08639; MetaNetX MNXR102548

2. D-Ribose 1,5-phosphomutase (rxn00778_c0), EC 5.4.2.2, 2.7.5.1
   Ribose 1-phosphate <=> ribose-5-phosphate  (cytosol)
   Genes: WP_089178901.1
   MetaNetX MNXR106810

3. alpha-D-Hexose 1-phosphate 1,6-phosphomutase (rxn02379_c0), EC 5.4.2.2, 2.7.5.1
   alpha-D-Hexose 1-phosphate <=> alpha-D-Hexose 6-phosphate  (cytosol)
   Genes: WP_089178901.1
   KEGG R03319; MetaNetX MNXR108091

4. alpha-D-glucose 1,6-phosphomutase (rxn12204_c0), EC 5.4.2.2, 2.7.5.1
   Glucose-1-phosphate <=> beta-D-Glucose 6-phosphate  (cytosol)
   Genes: WP_089178901.1

5. D-Ribose 1,5-phosphomutase (rxn15115_c0), EC 5.4.2.2, 2.7.5.1
   Ribose 1-phosphate <=> alpha-D-Ribose 5-phosphate  (cytosol)
   Genes: WP_089178901.1